Reactions with no subsystem in an organism or community that the file does not name
Subsystem of Automatically generated model for Zebrafish-Brain-dko - Zebrafish-Brain-dko (SimonLammmm/ad-pd-retinoid), a genome-scale metabolic model of an organism or community that the file does not name. It holds 12 reactions.

reaction | equation | compartment | EC | gene rule | PMID
Uridine triphosphate:AMP phosphotransferase; [mitochondria] | AMP + UTP → ADP + UDP | mitochondrial matrix | 2.7.4.10 | - | -
2-oxoglutarate:[dihydrolipoyllysine-residue succinyltransferase]-lipoyllysine 2-oxidoreductase (decarboxylating, acceptor-succinylating) [mitochondria] | 2-Oxoglutarate + Lipoamide-E → CO2 + S-Succinyldihydrolipoamide-E | mitochondrial matrix | 1.2.4.2 | - | -
3-methyl-2-oxobutanoate:[dihydrolipoyllysine-residue (2-methylpropanoyl)transferase] lipoyllysine 2-oxidoreductase (decarboxylating, acceptor-2-methylpropanoylating) [mitochondria] | 3-Methyl-2-oxobutanoate + Lipoamide-E → CO2 + S-(2-Methylpropanoyl)-dihydrolipoamide-E | mitochondrial matrix | 1.2.4.4 | - | -
4-methyl-2-oxopentanoate:[dihydrolipoyllysine-residue (2-methylpropanoyl)transferase] lipoyllysine 2-oxidoreductase (decarboxylating, acceptor-2-methylpropanoylating) [mitochondria] | 4-Methyl-2-oxopentanoate + Lipoamide-E → CO2 + S-(3-Methylbutanoyl)-dihydrolipoamide | mitochondrial matrix | 1.2.4.4 | - | -
amylo-1,6-glucosidase, 4-alpha-glucanotransferase  EC:2.4.1.25 | phosphorylase-limit dextrin (glycogenin-1,6{4[1,4-Glc], 4[1,4-Glc]}) → Glycogenin-G7G1 | cytoplasm | - | - | -
amylo-1,6-glucosidase, 4-alpha-glucanotransferase  EC:3.2.1.33 | H2O + Glycogenin-G7G1 → D-glucose + glycogen, structure 3 (glycogenin-7[1,4-Glc]) | cytoplasm | - | - | -
alcohol dehydrogenase (L-1,2-propanediol) [cytosol] | NAD+ + 1,2-Propanediol → NADH + H+ + L-Lactaldehyde | cytoplasm | - | - | -
glycerophosphate shuttle for trasnfer of reducing equivalents  [mitochondria] | FAD + Glycerol 3-phosphate → Dihydroxyacetone phosphate + FADH2 | mitochondrial matrix | 1.1.5.3 | - | -
biotin-carboxyl-carrier-protein:carbon-dioxide ligase (ADP-forming) [mitochondria] | ATP + Bicarbonate + Holo-[carboxylase] ⇌ ADP + Phosphate + Carboxybiotin-carboxyl-carrier protein | mitochondrial matrix | 6.3.4.14 | - | -
Acetyl-CoA:carbon-dioxide ligase (ADP-forming) [mitochondria] | Acetyl-CoA + Carboxybiotin-carboxyl-carrier protein ⇌ Malonyl-CoA + Holo-[carboxylase] | mitochondrial matrix | 6.4.1.2 | - | -
Protein degradation | 175 H2O + 175 ATP + primed glycogenin (glycogenin-8[1,4-Glc]) → 175 ADP + 175 Phosphate + 15 L-Glutamate + 18 Glycine + 22 L-Alanine + 18 L-Lysine + 26 L-Aspartate + 12 L-Arginine + 14 L-Glutamine + 31 L-Serine + 8 L-Methionine + 7 L-tryptophan + 20 L-Phenylalanine + 13 L-Tyrosine + 6 L-Cysteine + 39 L-Leucine + 9 L-histidine + 15 L-Proline + 12 L-Asparagine + 28 L-Valine + 25 L-Threonine + 12 L-Isoleucine | cytoplasm | - | - | -
glycogenin  Protein assembly | 1400 H2O + 1400 ATP + 15 L-Glutamate + 18 Glycine + 22 L-Alanine + 18 L-Lysine + 26 L-Aspartate + 12 L-Arginine + 14 L-Glutamine + 31 L-Serine + 8 L-Methionine + 7 L-tryptophan + 20 L-Phenylalanine + 13 L-Tyrosine + 6 L-Cysteine + 39 L-Leucine + 9 L-histidine + 15 L-Proline + 12 L-Asparagine + 28 L-Valine + 25 L-Threonine + 12 L-Isoleucine → 1050 ADP + 1050 Phosphate + 350 Diphosphate + 350 AMP + primed glycogenin (glycogenin-8[1,4-Glc]) | cytoplasm | - | - | -